One subsystem of GCA_900537995.1 (dienerlab/2026_strain_course), a genome-scale metabolic model of an organism or community that the file does not name: 14 reactions and 8 genes.

1. CTP: 2-C-Methyl-D-erythritol 4-phosphate cytidylyltransferase, EC 2.7.7.60
   CTP + 2-C-methyl-D-erythritol4-phosphate <=> PPi + 4--cytidine5-diphospho-2-C-methyl-D-erythritol  (cytosol)
   Genes: LR027880_1_3254

2. ATP:4-(Cytidine 5'-diphospho)-2-C-methyl-D-erythritol 2-phosphotransferase, EC 2.7.1.148
   ATP + 4--cytidine5-diphospho-2-C-methyl-D-erythritol => H+ + ADP + 2-phospho-4--cytidine5-diphospho-2-C-methyl-D-erythritol  (cytosol)
   Genes: LR027880_1_3169

3. 2-Phospho-4-(cytidine 5'-diphospho)-2-C-methyl-D-erythritol CMP-lyase (cyclizing), EC 4.6.1.12
   2-phospho-4--cytidine5-diphospho-2-C-methyl-D-erythritol => CMP + 2-C-methyl-D-erythritol2-4-cyclodiphosphate  (cytosol)
   Genes: LR027880_1_3069

4. (E)-4-hydroxy-3-methylbut-2-en-1-yl-diphosphate:protein-disulfide, EC 1.17.7.1
   2-C-methyl-D-erythritol2-4-cyclodiphosphate + Protein dithiol => H2O + 1-Hydroxy-2-methyl-2-butenyl 4-diphosphate + Protein disulfide  (cytosol)
   Genes: LR027880_1_2111

5. isopentenyl-diphosphate:NAD(P)+ oxidoreductase, EC 1.17.7.4
   H+ + NADPH + 1-Hydroxy-2-methyl-2-butenyl 4-diphosphate => H2O + NADP + Isopentenyldiphosphate  (cytosol)
   Genes: LR027880_1_2064

6. Isopentenyl-diphosphate delta3-delta2-isomerase, EC 5.3.3.2
   Isopentenyldiphosphate <=> DMAPP  (cytosol)

7. 1-hydroxy-2-methyl-2-(E)-butenyl 4-diphosphate reductase (dmpp), EC 1.17.7.4
   H2O + NAD + DMAPP => H+ + NADH + 1-Hydroxy-2-methyl-2-butenyl 4-diphosphate  (cytosol)
   Genes: LR027880_1_2064

8. dimethyallyl diphosphate:NADP+ oxidoreductase, EC 1.17.7.4
   H+ + NADPH + 1-Hydroxy-2-methyl-2-butenyl 4-diphosphate => H2O + NADP + DMAPP  (cytosol)
   Genes: LR027880_1_2064

9. isopentenyl-diphosphate:NAD+ oxidoreductase, EC 1.17.7.4
   H+ + NADH + 1-Hydroxy-2-methyl-2-butenyl 4-diphosphate => H2O + NAD + Isopentenyldiphosphate  (cytosol)
   Genes: LR027880_1_2064

10. (E)-4-hydroxy-3-methylbut-2-enyl-diphosphate synthase, EC 1.17.7.3
   2 H+ + 2-C-methyl-D-erythritol2-4-cyclodiphosphate + 2 Reducedferredoxin => H2O + 1-Hydroxy-2-methyl-2-butenyl 4-diphosphate + 2 Oxidizedferredoxin  (cytosol)
   Genes: LR027880_1_2111

11. 1-Deoxy-D-xylulose-5-phosphate pyruvate-lyase (carboxylating), EC 2.2.1.7
   H+ + Pyruvate + Glyceraldehyde3-phosphate => CO2 + 1-deoxy-D-xylulose5-phosphate  (cytosol)
   Genes: LR027880_1_1700

12. 1-Deoxy-D-xylulose-5-phosphate isomeroreductase, EC 1.1.1.267
   NADP + 2-C-methyl-D-erythritol4-phosphate <=> H+ + NADPH + 1-deoxy-D-xylulose5-phosphate  (cytosol)
   Genes: LR027880_1_2113

13. dTDP-4-amino-4,6-dideoxy-D-glucose acetyltransferase, EC 4.6.1.12
   Acetyl-CoA + dTDP-4-amino-4,6-dideoxy-D-galactose => H+ + CoA + dTDP-4-acetamido-4,6-dideoxy-D-galactose  (cytosol)
   Genes: LR027880_1_3069 or LR027880_1_311

14. Isopentenyl phosphate isomerase, EC 5.3.3.2
   Isopentenyl phosphate <=> DMAP  (cytosol)

Subsystem: methylerythritol phosphate pathway II